PS_utrecht_gapfilled_RCH2-itaconate (NJPBioInfoProjects/bf768_final_project_psimiae_database): Cell Envelope Biosynthesis
Organism: an organism or community that the file does not name
3 reactions and 4 genes.
The model file names no subsystems; reactions are grouped by the subsystem or pathway that their identifiers have in BiGG, VMH, KEGG or MetaCyc, so a group may be only a fragment of its pathway.

1. acyl-[acyl-carrier-protein] synthetase  (n-C16:1) (rxn08017_c0), EC 6.2.1.20
   ATP + ACP + hexadecenoate => PPi + AMP + 2 H+ + Hexadecenoyl-ACP  (cytosol)
   Genes: PS417_02105 and PS417_24515 and PS417_02110 and PS417_21435

2. laurate-[acyl-carrier-protein] ligase (rxn08020_c0), EC 6.2.1.20
   ATP + ddca + ACP => PPi + AMP + H+ + Dodecanoyl-ACP  (cytosol)
   Genes: PS417_02105 and PS417_24515 and PS417_02110 and PS417_21435

3. acyl-[acyl-carrier-protein] synthetase  (n-C14:1) (rxn08015_c0), EC 6.2.1.20
   ATP + ACP + tetradecenoate => PPi + AMP + 2 H+ + Tetradecenoyl-ACP  (cytosol)
   Genes: PS417_02105 and PS417_24515 and PS417_02110 and PS417_21435

Genes: PS417_02105, PS417_24515, PS417_02110, PS417_21435